One subsystem of AGORA2 Acinetobacter baumannii NIPH 601, a genome-scale metabolic model of Acinetobacter baumannii NIPH 601, version 2.01: 10 reactions and 17 genes.

- L-Aspartate 4-semialdehyde + Pyruvate ⇌ 4-hydroxy-tetrahydrodipicolinate + Water + proton in the cytosol. 4-hydroxy-tetrahydrodipicolinate synthase, encoded by 1217637.3.2624.peg or 1217637.3.3338.peg or 1217637.3.60.peg.
- 4-hydroxy-tetrahydrodipicolinate + proton + Nicotinamide adenine dinucleotide - reduced ⇌ Water + Nicotinamide adenine dinucleotide + 2,3,4,5-Tetrahydrodipicolinate in the cytosol. 4-hydroxy-tetrahydrodipicolinate reductase, encoded by 1217637.3.37.peg.
- Water + Succinyl-CoA + 2,3,4,5-Tetrahydrodipicolinate → Coenzyme A + N-Succinyl-2-L-amino-6-oxoheptanedioate in the cytosol. tetrahydrodipicolinate succinylase (EC 2.3.1.117), encoded by 1217637.3.874.peg. MetaNetX MNXR5036.
- 2-Oxoglutarate + N-Succinyl-LL-2,6-diaminoheptanedioate ⇌ L-glutamate + N-Succinyl-2-L-amino-6-oxoheptanedioate in the cytosol. succinyldiaminopimelate transaminase (EC 2.6.1.17), encoded by 1217637.3.2055_9.peg. MetaNetX MNXR32377.
- 2-Oxoglutarate + N6-Acetyl-LL-2,6-diaminoheptanedioate ⇌ N Acetyl L 2 amino 6 oxopimelate + L-glutamate in the cytosol. Acetyl-L,L-diaminopimelate aminotransferase (EC 2.6.1.-), encoded by 1217637.3.1662.peg or 1217637.3.2817.peg or 1217637.3.857.peg or 1217637.3.858.peg. MetaNetX MNXR36038.
- Water + N6-Acetyl-LL-2,6-diaminoheptanedioate ⇌ LL-2,6-Diaminoheptanedioate + Acetate in the cytosol. N-acetyl-L,L-diaminopimelate deacetylase (EC 3.5.1.47), encoded by 1217637.3.812_17.peg. MetaNetX MNXR6536.
- LL-2,6-Diaminoheptanedioate ⇌ meso-2,6-Diaminoheptanedioate in the cytosol. diaminopimelate epimerase (EC 5.1.1.7), encoded by F918_RS08835. MetaNetX MNXR1432.
- meso-2,6-Diaminoheptanedioate + proton → Carbon dioxide + L-lysine in the cytosol. diaminopimelate decarboxylase (EC 4.1.1.20), encoded by 1217637.3.2125_22.peg or 1217637.3.2670_22.peg or 1217637.3.600_21.peg. MetaNetX MNXR1430.
- L-lysine ⇌ (3S)-3,6-Diaminohexanoate in the cytosol. Lysine 2,3-aminomutase (EC 5.4.3.2), encoded by F918_RS09695. MetaNetX MNXR3345.
- Water + N-Succinyl-LL-2,6-diaminoheptanedioate → LL-2,6-Diaminoheptanedioate + Succinate in the cytosol. succinyl-diaminopimelate desuccinylase (EC 3.5.1.18), encoded by 1217637.3.630.peg. MetaNetX MNXR4792.

Genes: 1217637.3.37.peg, 1217637.3.2624.peg, 1217637.3.3338.peg, 1217637.3.60.peg, 1217637.3.1662.peg, 1217637.3.2817.peg, 1217637.3.857.peg, 1217637.3.858.peg, 1217637.3.812_17.peg, 1217637.3.2125_22.peg, 1217637.3.2670_22.peg, 1217637.3.600_21.peg, F918_RS08835, F918_RS09695, 1217637.3.630.peg, 1217637.3.2055_9.peg, 1217637.3.874.peg

Subsystem: Lysine metabolism